A KEGG organism pathway
Organism: Klebsiella sp. PCX (Prokaryotes > Bacteria > Enterobacteria > Klebsiella)
Projected from a reference pathway through KEGG orthologs, so not all of it need apply to this organism.
Only part of this genome's gene assignments is listed here.

[Reaction sequence 1]
Step 1: L-Glutamate => L-Glutamyl-tRNA(Glu). tRNA(Glu) + L-Glutamate + ATP <=> L-Glutamyl-tRNA(Glu) + Diphosphate + AMP (R05578, EC 6.1.1.17). Catalysed by glutamyl-tRNA synthetase: gltX (GQR96_17755).
Step 2: L-Glutamyl-tRNA(Glu) => (S)-4-Amino-5-oxopentanoate. L-Glutamyl-tRNA(Glu) + NADPH + H+ <=> (S)-4-Amino-5-oxopentanoate + tRNA(Glu) + NADP+ (R04109, EC 1.2.1.70). Catalysed by glutamyl-tRNA reductase: hemA (GQR96_14795).
Step 3: (S)-4-Amino-5-oxopentanoate => 5-Aminolevulinate. 5-Aminolevulinate <=> (S)-4-Amino-5-oxopentanoate (R02272, EC 5.4.3.8). Catalysed by glutamate-1-semialdehyde 2,1-aminomutase: hemL (GQR96_04330).
Step 4: 5-Aminolevulinate => Porphobilinogen. 2 5-Aminolevulinate <=> Porphobilinogen + 2 H2O (R00036, EC 4.2.1.24). Catalysed by porphobilinogen synthase: hemB (GQR96_05075).
Step 5: Porphobilinogen => Hydroxymethylbilane. 4 Porphobilinogen + H2O <=> Hydroxymethylbilane + 4 Ammonia (R00084, EC 2.5.1.61). Catalysed by hydroxymethylbilane synthase: hemC (GQR96_00775).
Step 6: Hydroxymethylbilane => Uroporphyrinogen III. Hydroxymethylbilane <=> Uroporphyrinogen III + H2O (R03165, EC 4.2.1.75). Catalysed by uroporphyrinogen-III synthase: hemD (GQR96_00770).
Step 7: Uroporphyrinogen III => Coproporphyrinogen III. Uroporphyrinogen III <=> Coproporphyrinogen III + 4 CO2 (R03197, EC 4.1.1.37). Catalysed by uroporphyrinogen decarboxylase: hemE (GQR96_01145).
Step 8: Coproporphyrinogen III => Protoporphyrinogen IX. Coproporphyrinogen III + Oxygen <=> Protoporphyrinogen IX + 2 CO2 + 2 H2O (R03220, EC 1.3.3.3). Catalysed by coproporphyrinogen III oxidase: hemF (GQR96_17905). Alternatively: Coproporphyrinogen III + 2 S-Adenosyl-L-methionine <=> Protoporphyrinogen IX + 2 CO2 + 2 L-Methionine + 2 5'-Deoxyadenosine (R06895, EC 1.3.98.3). Catalysed by oxygen-independent coproporphyrinogen III oxidase: hemN (GQR96_00140).
Step 9: Protoporphyrinogen IX => Protoporphyrin. Protoporphyrinogen IX + 3 Quinone <=> Protoporphyrin + 3 Hydroquinone (R09489, EC 1.3.5.3). Catalysed by menaquinone-dependent protoporphyrinogen oxidase: hemG (GQR96_00975).
Step 10: Protoporphyrin => Heme. Protoporphyrin + Fe2+ <=> Heme + 2 H+ (R00310, EC 4.98.1.1). Catalysed by protoporphyrin/coproporphyrin ferrochelatase: hemH (GQR96_05800).

[Reaction sequence 2 (genes listed for only part of it)]
Step 1: Cob(II)yrinate a,c diamide => Adenosyl cobyrinate a,c diamide. 2 ATP + 2 Cob(II)yrinate a,c diamide + [Reduced NADPH---hemoprotein reductase] <=> 2 Triphosphate + 2 Adenosyl cobyrinate a,c diamide + [Oxidized NADPH---hemoprotein reductase] (R12184, EC 2.5.1.17). Catalysed by cob(I)alamin adenosyltransferase: cobO (GQR96_10135).
Step 2: Adenosyl cobyrinate a,c diamide => Adenosyl cobyrinate hexaamide. Reaction R05225.
Step 3: Adenosyl cobyrinate hexaamide => Adenosyl cobinamide. ATP + Adenosyl cobyrinate hexaamide + (R)-1-Aminopropan-2-ol <=> ADP + Orthophosphate + Adenosyl cobinamide (R07302, EC 6.3.1.10). Catalysed by adenosylcobinamide-phosphate synthase: cbiB (GQR96_19790).
Step 4: Adenosyl cobinamide => Adenosyl cobinamide phosphate. Adenosyl cobinamide + ATP <=> Adenosyl cobinamide phosphate + ADP (R05221, EC 2.7.1.156). Catalysed by adenosylcobinamide kinase / adenosylcobinamide-phosphate guanylyltransferase: cobU (GQR96_19710). Alternatively: Adenosyl cobinamide + GTP <=> Adenosyl cobinamide phosphate + GDP (R06558, EC 2.7.1.156). Catalysed by adenosylcobinamide kinase / adenosylcobinamide-phosphate guanylyltransferase: cobU.
* Alternative to steps 3-4: Adenosyl cobyrinate hexaamide => Adenosyl cobinamide phosphate. Adenosyl cobyrinate hexaamide + D-1-Aminopropan-2-ol O-phosphate + ATP <=> Adenosyl cobinamide phosphate + ADP + Orthophosphate (R06529, EC 6.3.1.10). Catalysed by adenosylcobinamide-phosphate synthase: cbiB.
Step 5: Adenosyl cobinamide phosphate => Adenosine-GDP-cobinamide. Adenosyl cobinamide phosphate + GTP <=> Adenosine-GDP-cobinamide + Diphosphate (R05222, EC 2.7.7.62). Catalysed by adenosylcobinamide kinase / adenosylcobinamide-phosphate guanylyltransferase: cobU.
Step 6: New starting compound: Dimethylbenzimidazole => N1-(5-Phospho-alpha-D-ribosyl)-5,6-dimethylbenzimidazole. Nicotinate D-ribonucleotide + Dimethylbenzimidazole <=> Nicotinate + N1-(5-Phospho-alpha-D-ribosyl)-5,6-dimethylbenzimidazole + H+ (R04148, EC 2.4.2.21). Catalysed by nicotinate-nucleotide--dimethylbenzimidazole phosphoribosyltransferase: cobT (GQR96_16140), cobT (GQR96_19705).
Step 7: N1-(5-Phospho-alpha-D-ribosyl)-5,6-dimethylbenzimidazole => alpha-Ribazole. N1-(5-Phospho-alpha-D-ribosyl)-5,6-dimethylbenzimidazole + H2O <=> alpha-Ribazole + Orthophosphate (R04594, EC 3.1.3.73). Catalysed by alpha-ribazole phosphatase: GQR96_07015.
Step 8: Adenosine-GDP-cobinamide + alpha-Ribazole => Cobamide coenzyme. Cobamide coenzyme + GMP <=> Adenosine-GDP-cobinamide + alpha-Ribazole (R05223, EC 2.7.8.26). Catalysed by adenosylcobinamide-GDP ribazoletransferase: cobS (GQR96_16145).

[Reaction sequence 3]
Step 1: L-Glutamyl-tRNA(Glu) => (S)-4-Amino-5-oxopentanoate. Reaction R04109 (hemA), as in step 2 of reaction sequence 1.
Step 2: (S)-4-Amino-5-oxopentanoate => 5-Aminolevulinate. Reaction R02272 (hemL), as in step 3 of reaction sequence 1.
Step 3: 5-Aminolevulinate => Porphobilinogen. Reaction R00036 (hemB), as in step 4 of reaction sequence 1.
Step 4: Porphobilinogen => Hydroxymethylbilane. Reaction R00084 (hemC), as in step 5 of reaction sequence 1.
Step 5: Hydroxymethylbilane => Uroporphyrinogen III. Reaction R03165 (hemD), as in step 6 of reaction sequence 1.
Step 6: Uroporphyrinogen III => Precorrin 2. 2 S-Adenosyl-L-methionine + Uroporphyrinogen III <=> 2 S-Adenosyl-L-homocysteine + Precorrin 2 (R03194, EC 2.1.1.107). Catalysed by uroporphyrin-III C-methyltransferase / precorrin-2 dehydrogenase / sirohydrochlorin ferrochelatase: cysG (GQR96_19430), cysG (GQR96_22870); uroporphyrin-III C-methyltransferase: hemX (GQR96_00765).
Step 7: Precorrin 2 => Sirohydrochlorin. Precorrin 2 + NAD+ <=> Sirohydrochlorin + NADH + H+ (R03947, EC 1.3.1.76). Catalysed by uroporphyrin-III C-methyltransferase / precorrin-2 dehydrogenase / sirohydrochlorin ferrochelatase: cysG.
Step 8: Sirohydrochlorin => Siroheme. Siroheme + 2 H+ <=> Fe2+ + Sirohydrochlorin (R02864, EC 4.99.1.4). Catalysed by uroporphyrin-III C-methyltransferase / precorrin-2 dehydrogenase / sirohydrochlorin ferrochelatase: cysG.

[Further reactions]
* Cobalt-precorrin 5A => Cobalt-precorrin 5B. Cobalt-precorrin 5A + H2O <=> Cobalt-precorrin 5B + Acetaldehyde (R07772, EC 3.7.1.12). Catalysed by cobalt-precorrin 5A hydrolase: cbiG (GQR96_19760).
* Cobalt-precorrin 5B => Cobalt-precorrin 6. Cobalt-precorrin 5B + S-Adenosyl-L-methionine <=> Cobalt-precorrin 6 + S-Adenosyl-L-homocysteine (R07773, EC 2.1.1.195). Catalysed by cobalt-precorrin-5B (C1)-methyltransferase: cbiD (GQR96_19780).
* Coproporphyrin III => Fe-coproporphyrin III. Fe-coproporphyrin III + 2 H+ <=> Coproporphyrin III + Fe2+ (R11329, EC 4.99.1.9). Catalysed by protoporphyrin/coproporphyrin ferrochelatase: hemH.
* Cob(I)yrinate a,c diamide => Adenosyl cobyrinate a,c diamide. Cob(I)yrinate a,c diamide + ATP <=> Adenosyl cobyrinate a,c diamide + Triphosphate (R05220, EC 2.5.1.17). Catalysed by cob(I)alamin adenosyltransferase: cobO.
* Uroporphyrinogen I => Coproporphyrinogen I. Uroporphyrinogen I <=> Coproporphyrinogen I + 4 CO2 (R04972, EC 4.1.1.37). Catalysed by uroporphyrinogen decarboxylase: hemE.
* Fe2+ => Fe3+. Oxygen + 4 Fe2+ + 4 H+ <=> 4 Fe3+ + 2 H2O (R00078, EC 1.16.3.1). Catalysed by bacterioferritin: bfr (GQR96_22710).
* Heme => Heme O. Heme + H2O + trans,trans-Farnesyl diphosphate <=> Heme O + Diphosphate (R07411, EC 2.5.1.141). Catalysed by heme o synthase: cyoE (GQR96_05455).
* Cob(I)alamin => Cobamide coenzyme. ATP + Cob(I)alamin <=> Triphosphate + Cobamide coenzyme (R01492, EC 2.5.1.17). Catalysed by cob(I)alamin adenosyltransferase: cobO.
* L-Threonine O-3-phosphate => D-1-Aminopropan-2-ol O-phosphate. L-Threonine O-3-phosphate <=> D-1-Aminopropan-2-ol O-phosphate + CO2 (R06530, EC 4.1.1.81). Catalysed by threonine-phosphate decarboxylase: cobD (GQR96_19915).
* Cobinamide => Adenosyl cobinamide. ATP + Cobinamide <=> Triphosphate + Adenosyl cobinamide (R07268, EC 2.5.1.17). Catalysed by cob(I)alamin adenosyltransferase: cobO.

Name of this pathway: Porphyrin metabolism - Klebsiella sp. PCX
KEGG pathway klx00860
Class: Metabolism > Metabolism of cofactors and vitamins

[Modules complete in this genome]
* Heme biosynthesis, plants and bacteria, glutamate => heme (M00121)
* Cobalamin biosynthesis, cobyrinate a,c-diamide => cobalamin (M00122)
* Siroheme biosynthesis, glutamyl-tRNA => siroheme (M00846)
